# Metabolic pathways - Candidatus Pelagibacter giovannonii (part 4 of 5)
KEGG pathway peg01100
Organism: Candidatus Pelagibacter giovannonii (Prokaryotes > Bacteria > Alphaproteobacteria > Pelagibacter)
Projected from a reference pathway through KEGG orthologs, so not all of it need apply to this organism.

UDP-MurNAc biosynthesis, anhMurNAc => UDP-MurNAc (module M00996, partly present)
(4) N-Acetylmuramic acid alpha-1-phosphate <=> UDP-N-acetylmuramate. N-Acetylmuramic acid alpha-1-phosphate + UTP <=> UDP-N-acetylmuramate + Diphosphate (R11025, EC 2.7.7.99). Catalysed by N-acetyl-alpha-D-muramate 1-phosphate uridylyltransferase: E5R92_05350.

C10-C20 isoprenoid biosynthesis, bacteria (module M00364, partly present)
(1) Dimethylallyl diphosphate + Isopentenyl diphosphate <=> Geranyl diphosphate. Dimethylallyl diphosphate + Isopentenyl diphosphate <=> Diphosphate + Geranyl diphosphate (R01658, EC 2.5.1.1). Catalysed by farnesyl diphosphate synthase: E5R92_03005.
(2) Geranyl diphosphate + Isopentenyl diphosphate <=> trans,trans-Farnesyl diphosphate. Geranyl diphosphate + Isopentenyl diphosphate <=> Diphosphate + trans,trans-Farnesyl diphosphate (R02003, EC 2.5.1.10). Catalysed by farnesyl diphosphate synthase: E5R92_03005.
(3) trans,trans-Farnesyl diphosphate + Isopentenyl diphosphate <=> Geranylgeranyl diphosphate. Reaction R02061. No gene is listed for this step.

Polyamine biosynthesis, arginine => agmatine => putrescine => spermidine (module M00133, partly present)
(1) L-Arginine <=> Agmatine. Reaction R00566. No gene is listed for this step.
(2) Agmatine <=> Putrescine. Agmatine + H2O <=> Putrescine + Urea (R01157, EC 3.5.3.11). Catalysed by agmatinase: speB (E5R92_05290).
(3) New starting compound: S-Adenosyl-L-methionine <=> S-Adenosylmethioninamine. Reaction R00178. No gene is listed for this step.
(4) S-Adenosylmethioninamine + Putrescine <=> Spermidine. S-Adenosylmethioninamine + Putrescine <=> 5'-Methylthioadenosine + Spermidine (R01920, EC 2.5.1.16). Catalysed by spermidine synthase: speD (E5R92_07340).

Proline biosynthesis, glutamate => proline (module M00015, partly present)
(1) L-Glutamate <=> L-Glutamyl 5-phosphate. ATP + L-Glutamate <=> ADP + L-Glutamyl 5-phosphate (R00239, EC 2.7.2.11). Catalysed by glutamate 5-kinase: E5R92_05210.
(2) L-Glutamyl 5-phosphate <=> L-Glutamate 5-semialdehyde. L-Glutamate 5-semialdehyde + Orthophosphate + NADP+ <=> L-Glutamyl 5-phosphate + NADPH + H+ (R03313, EC 1.2.1.41). Catalysed by glutamate-5-semialdehyde dehydrogenase: E5R92_05205.
(3) L-Glutamate 5-semialdehyde <=> (S)-1-Pyrroline-5-carboxylate. L-Glutamate 5-semialdehyde <=> (S)-1-Pyrroline-5-carboxylate + H2O (R03314). Non-enzymatic.
(4) (S)-1-Pyrroline-5-carboxylate <=> L-Proline. Reaction R01251. No gene is listed for this step.

UDP-Glc biosynthesis, Glc => UDP-Glc (module M00549, partly present)
(1) alpha-D-Glucose <=> alpha-D-Glucose 6-phosphate. Reaction R01786 or R02189. No gene is listed for this step.
(2) alpha-D-Glucose 6-phosphate <=> D-Glucose 1-phosphate. D-Glucose 1-phosphate <=> alpha-D-Glucose 6-phosphate (R00959, EC 5.4.2.2). Catalysed by phosphomannomutase / phosphoglucomutase: E5R92_00210.
(3) D-Glucose 1-phosphate <=> UDP-glucose. UTP + D-Glucose 1-phosphate <=> Diphosphate + UDP-glucose (R00289, EC 2.7.7.9). Catalysed by UTP--glucose-1-phosphate uridylyltransferase: E5R92_00595.

Zeaxanthin biosynthesis, lycopene => beta-carotene => zeaxanthin (module M01045, partly present)
(1) Lycopene <=> gamma-Carotene (R05341, EC 5.5.1.19). Catalysed by lycopene beta-cyclase: E5R92_05680.
(2) gamma-Carotene <=> beta-Carotene (R03824, EC 5.5.1.19). Catalysed by lycopene beta-cyclase: E5R92_05680.
(3) beta-Carotene => beta-Cryptoxanthin. Reaction R07558. No gene is listed for this step.
(4) beta-Cryptoxanthin => Zeaxanthin. Reaction R07559. No gene is listed for this step.

Further reactions
  (S)-3-Hydroxyhexadecanoyl-CoA <=> 3-Oxopalmitoyl-CoA. (S)-3-Hydroxyhexadecanoyl-CoA + NAD+ <=> 3-Oxopalmitoyl-CoA + NADH + H+ (R04737, EC 1.1.1.35). Catalysed by 3-hydroxyacyl-CoA dehydrogenase: E5R92_06585.
  (S)-3-Hydroxytetradecanoyl-CoA <=> 3-Oxotetradecanoyl-CoA. (S)-3-Hydroxytetradecanoyl-CoA + NAD+ <=> 3-Oxotetradecanoyl-CoA + NADH (R04739, EC 1.1.1.35). Catalysed by 3-hydroxyacyl-CoA dehydrogenase: E5R92_06585.
  (S)-3-Hydroxydodecanoyl-CoA <=> 3-Oxododecanoyl-CoA. (S)-3-Hydroxydodecanoyl-CoA + NAD+ <=> 3-Oxododecanoyl-CoA + NADH + H+ (R04741, EC 1.1.1.35). Catalysed by 3-hydroxyacyl-CoA dehydrogenase: E5R92_06585.
  (S)-Hydroxydecanoyl-CoA <=> 3-Oxodecanoyl-CoA. (S)-Hydroxydecanoyl-CoA + NAD+ <=> 3-Oxodecanoyl-CoA + NADH + H+ (R04743, EC 1.1.1.35). Catalysed by 3-hydroxyacyl-CoA dehydrogenase: E5R92_06585.
  (S)-3-Hydroxyoctanoyl-CoA <=> 3-Oxooctanoyl-CoA. (S)-3-Hydroxyoctanoyl-CoA + NAD+ <=> 3-Oxooctanoyl-CoA + NADH + H+ (R04745, EC 1.1.1.35). Catalysed by 3-hydroxyacyl-CoA dehydrogenase: E5R92_06585.
  (S)-Hydroxyhexanoyl-CoA <=> 3-Oxohexanoyl-CoA. (S)-Hydroxyhexanoyl-CoA + NAD+ <=> 3-Oxohexanoyl-CoA + NADH + H+ (R04748, EC 1.1.1.35). Catalysed by 3-hydroxyacyl-CoA dehydrogenase: E5R92_06585.
  3-Oxohexanoyl-CoA <=> Butanoyl-CoA + Acetyl-CoA. Acetyl-CoA + Butanoyl-CoA <=> CoA + 3-Oxohexanoyl-CoA (R01177, EC 2.3.1.9). Catalysed by acetyl-CoA C-acetyltransferase: E5R92_04165.
  (S)-3-Hydroxybutanoyl-CoA <=> Acetoacetyl-CoA. (S)-3-Hydroxybutanoyl-CoA + NAD+ <=> Acetoacetyl-CoA + NADH + H+ (R01975, EC 1.1.1.35). Catalysed by 3-hydroxyacyl-CoA dehydrogenase: E5R92_06585.
  Acetoacetyl-CoA <=> Acetyl-CoA. 2 Acetyl-CoA <=> CoA + Acetoacetyl-CoA (R00238, EC 2.3.1.9). Catalysed by acetyl-CoA C-acetyltransferase: E5R92_04165.
  Propenoyl-CoA <=> Propanoyl-CoA. Propanoyl-CoA + NADP+ <=> Propenoyl-CoA + NADPH + H+ (R00919, EC 1.3.1.-). Catalysed by acrylyl-CoA reductase (NADPH): E5R92_06980.
  2-Hydroxy-2,4-pentadienoate <=> 4-Hydroxy-2-oxopentanoate. 2-Hydroxy-2,4-pentadienoate + H2O <=> 4-Hydroxy-2-oxopentanoate (R02601, EC 4.2.1.80). Catalysed by 2-keto-4-pentenoate hydratase: E5R92_00080; 2-oxopent-4-enoate/cis-2-oxohex-4-enoate hydratase: E5R92_01705.
  2-Hydroxy-cis-hex-2,4-dienoate <=> 4-Hydroxy-2-oxohexanoic acid. 2-Hydroxy-cis-hex-2,4-dienoate + H2O <=> 4-Hydroxy-2-oxohexanoic acid (R05864, EC 4.2.1.132). Catalysed by 2-oxopent-4-enoate/cis-2-oxohex-4-enoate hydratase: E5R92_01705.
  2-Oxoglutarate <=> L-Glutamate. L-Glutamate + NADP+ + H2O <=> 2-Oxoglutarate + Ammonia + NADPH + H+ (R00248, EC 1.4.1.13). Catalysed by glutamate synthase (NADPH) large chain: gltB (E5R92_04135); glutamate synthase (NADPH) small chain: E5R92_04140.
  5'-Methylthioadenosine <=> 5-Methylthio-D-ribose. 5'-Methylthioadenosine + H2O <=> Adenine + 5-Methylthio-D-ribose (R01401, EC 3.2.2.9). Catalysed by adenosylhomocysteine nucleosidase: E5R92_07335.
  5'-Methylthioadenosine <=> S-Methyl-5-thio-D-ribose 1-phosphate. 5'-Methylthioadenosine + Orthophosphate <=> Adenine + S-Methyl-5-thio-D-ribose 1-phosphate (R01402, EC 2.4.2.28). Catalysed by purine-nucleoside/S-methyl-5'-thioadenosine phosphorylase / adenosine deaminase: pgeF (E5R92_05830).
  5-Oxopentanoate <=> Glutarate. 5-Oxopentanoate + NAD+ + H2O <=> Glutarate + NADH + H+ (R02401, EC 1.2.1.20). Catalysed by succinate-semialdehyde dehydrogenase / glutarate-semialdehyde dehydrogenase: E5R92_02245.
  Glutarate + 2-Oxoglutarate <=> (S)-2-Hydroxyglutarate + Succinate. Glutarate + 2-Oxoglutarate + Oxygen <=> (S)-2-Hydroxyglutarate + Succinate + CO2 (R12216, EC 1.14.11.64). Catalysed by glutarate dioxygenase: csiD (E5R92_06485).
  Delta1-Piperideine-2-carboxylate <=> L-Pipecolate. L-Pipecolate + NADP+ <=> Delta1-Piperideine-2-carboxylate + NADPH + H+ (R02203, EC 1.5.1.21). Catalysed by delta1-piperideine-2-carboxylate reductase: E5R92_01190.
  Hydrogenobyrinate a,c diamide <=> Cob(II)yrinate a,c diamide. Hydrogenobyrinate a,c diamide + Cobalt ion + ATP + H2O <=> Cob(II)yrinate a,c diamide + Orthophosphate + ADP + H+ (R05227, EC 6.6.1.2). Catalysed by cobaltochelatase CobS: cobS (E5R92_04030); cobaltochelatase CobT: E5R92_04035.
  2-Phosphoglycolate <=> Glycolate. 2-Phosphoglycolate + H2O <=> Glycolate + Orthophosphate (R01334, EC 3.1.3.18). Catalysed by phosphoglycolate phosphatase: E5R92_00250.
  D-Glycerate <=> 3-Phospho-D-glycerate. ATP + D-Glycerate <=> ADP + 3-Phospho-D-glycerate (R01514, EC 2.7.1.31). Catalysed by D-glycerate 3-kinase: E5R92_02870.
  Guanosine <=> alpha-D-Ribose 1-phosphate. Guanosine + Orthophosphate <=> Guanine + alpha-D-Ribose 1-phosphate (R02147, EC 2.4.2.1). Catalysed by purine-nucleoside/S-methyl-5'-thioadenosine phosphorylase / adenosine deaminase: pgeF.
  1-Deoxy-D-xylulose 5-phosphate + Iminoglycine + Thiocarboxy-[sulfur-carrier protein] <=> 2-[(2R,5Z)-2-Carboxy-4-methylthiazol-5(2H)-ylidene]ethyl phosphate. 1-Deoxy-D-xylulose 5-phosphate + Iminoglycine + Thiocarboxy-[sulfur-carrier protein] <=> 2-[(2R,5Z)-2-Carboxy-4-methylthiazol-5(2H)-ylidene]ethyl phosphate + Sulfur-carrier protein + 2 H2O (R10247, EC 2.8.1.10). Catalysed by thiazole synthase: E5R92_02415.
  Demethylmenaquinol <=> Menaquinol. Demethylmenaquinol + S-Adenosyl-L-methionine <=> Menaquinol + S-Adenosyl-L-homocysteine (R09736, EC 2.1.1.163). Catalysed by demethylmenaquinone methyltransferase / 2-methoxy-6-polyprenyl-1,4-benzoquinol methylase: ubiE.
  UDP-glucose <=> UDP-glucuronate. UDP-glucose + H2O + 2 NAD+ <=> UDP-glucuronate + 2 NADH + 2 H+ (R00286, EC 1.1.1.22). Catalysed by UDPglucose 6-dehydrogenase: E5R92_00600, E5R92_03490.
  (GlcNAc)4 (Man)3 (Asn)1 <=> (GlcNAc)5 (Man)3 (Asn)1. UDP-N-acetyl-D-glucosamine + G00015 <=> UDP + G00019 (R05986, EC 2.4.1.144). Catalysed by beta-1,4-mannosyl-glycoprotein beta-1,4-N-acetylglucosaminyltransferase: E5R92_04050.
  Coproporphyrin III <=> Fe-coproporphyrin III. Fe-coproporphyrin III + 2 H+ <=> Coproporphyrin III + Fe2+ (R11329, EC 4.99.1.9). Catalysed by protoporphyrin/coproporphyrin ferrochelatase: hemH.
  L-Leucine <=> 4-Methyl-2-oxopentanoate. L-Leucine + 2-Oxoglutarate <=> 4-Methyl-2-oxopentanoate + L-Glutamate (R01090, EC 2.6.1.42). Catalysed by branched-chain amino acid aminotransferase: E5R92_05865.
  Oxaloacetate <=> L-Aspartate. L-Aspartate + 2-Oxoglutarate <=> Oxaloacetate + L-Glutamate (R00355, EC 2.6.1.1). Catalysed by aspartate aminotransferase: E5R92_04935, E5R92_05900.
  N-Acetyl-L-citrulline <=> L-Citrulline. N-Acetyl-L-citrulline + H2O <=> Acetate + L-Citrulline (R09107, EC 3.5.1.16). Catalysed by acetylornithine deacetylase: argE.
  Anthraniloyl-CoA <=> 2-Methylquinolin-4-ol. Anthraniloyl-CoA + 2 Malonyl-CoA <=> 2-Methylquinolin-4-ol + 3 CO2 + 3 CoA (R12049, EC 2.3.1.-). Catalysed by acyl carrier protein: E5R92_02525.
  Indoleglycerol phosphate <=> Indole. Indoleglycerol phosphate <=> Indole + D-Glyceraldehyde 3-phosphate (R02340, EC 4.2.1.20). Catalysed by tryptophan synthase alpha chain: trpA; tryptophan synthase beta chain: trpB.
  Acetate <=> Acetyl-CoA. ATP + Acetate + CoA <=> AMP + Diphosphate + Acetyl-CoA (R00235, EC 6.2.1.1). Catalysed by acetyl-CoA synthetase: acs (E5R92_04745).
  5,10-Methylenetetrahydrofolate <=> 5-Methyltetrahydrofolate. 5-Methyltetrahydrofolate + NAD+ <=> 5,10-Methylenetetrahydrofolate + NADH + H+ (R07168, EC 1.5.1.54). Catalysed by methylenetetrahydrofolate reductase (NADH): E5R92_06895.
  Adenosine <=> Inosine. Adenosine + H2O <=> Inosine + Ammonia (R01560, EC 3.5.4.4). Catalysed by purine-nucleoside/S-methyl-5'-thioadenosine phosphorylase / adenosine deaminase: pgeF.
  Inosine <=> Hypoxanthine. Inosine + Orthophosphate <=> Hypoxanthine + alpha-D-Ribose 1-phosphate (R01863, EC 2.4.2.1). Catalysed by purine-nucleoside/S-methyl-5'-thioadenosine phosphorylase / adenosine deaminase: pgeF.
  2-trans,6-trans-Farnesal <=> Farnesoic acid. 2-trans,6-trans-Farnesal + NAD+ + H2O <=> Farnesoic acid + NADH + H+ (R08146, EC 1.2.1.3). Catalysed by aldehyde dehydrogenase (NAD+): E5R92_01665, E5R92_06610.
  Maleic acid <=> Fumarate (R01087, EC 5.2.1.1). Catalysed by maleate isomerase: E5R92_06555.
  S-Adenosyl-L-homocysteine <=> S-Ribosyl-L-homocysteine. S-Adenosyl-L-homocysteine + H2O <=> S-Ribosyl-L-homocysteine + Adenine (R00194, EC 3.2.2.9). Catalysed by adenosylhomocysteine nucleosidase: E5R92_07335.
  Ammonia <=> L-Glutamine. ATP + L-Glutamate + Ammonia <=> ADP + Orthophosphate + L-Glutamine (R00253, EC 6.3.1.2). Catalysed by glutamine synthetase: glnA (E5R92_02335), E5R92_06720.
  (2R)-3-Sulfolactate <=> 3-Sulfopyruvate. (2R)-3-Sulfolactate + NAD+ <=> 3-Sulfopyruvate + NADH + H+ (R07136, EC 1.1.1.37). Catalysed by malate dehydrogenase: mdh.
  Sedoheptulose 7-phosphate <=> D-glycero-beta-D-manno-Heptose 7-phosphate (R05645, EC 5.3.1.28). Catalysed by D-sedoheptulose 7-phosphate isomerase: E5R92_03520.
  L-Tyrosine <=> 3-(4-Hydroxyphenyl)pyruvate. L-Tyrosine + 2-Oxoglutarate <=> 3-(4-Hydroxyphenyl)pyruvate + L-Glutamate (R00734, EC 2.6.1.1, 2.6.1.9). Catalysed by aspartate aminotransferase: E5R92_04935, E5R92_05900; histidinol-phosphate aminotransferase: E5R92_05245.
  3-Oxopropanoate <=> Acetyl-CoA. 3-Oxopropanoate + CoA + NAD+ <=> Acetyl-CoA + CO2 + NADH + H+ (R00705, EC 1.2.1.18, 1.2.1.27). Catalysed by malonate-semialdehyde dehydrogenase (acetylating) / methylmalonate-semialdehyde dehydrogenase: E5R92_05120.
  3-Oxopropanoate <=> Acetyl-CoA. 3-Oxopropanoate + CoA + NADP+ <=> Acetyl-CoA + CO2 + NADPH + H+ (R00706, EC 1.2.1.18). Catalysed by malonate-semialdehyde dehydrogenase (acetylating) / methylmalonate-semialdehyde dehydrogenase: E5R92_05120.
  L-Ribulose 5-phosphate <=> D-Xylulose 5-phosphate (R05850, EC 5.1.3.4). Catalysed by L-ribulose-5-phosphate 4-epimerase: E5R92_03315.
  3-Aminopropanal <=> beta-Alanine. 3-Aminopropanal + NAD+ + H2O <=> beta-Alanine + NADH + H+ (R00904, EC 1.2.1.3). Catalysed by aldehyde dehydrogenase (NAD+): E5R92_01665, E5R92_06610.
  UDP-N-acetyl-2-amino-2-deoxy-D-glucuronate <=> UDP-2-acetamido-2-deoxy-alpha-D-ribo-hex-3-uluronate. UDP-N-acetyl-2-amino-2-deoxy-D-glucuronate + NAD+ <=> UDP-2-acetamido-2-deoxy-alpha-D-ribo-hex-3-uluronate + NADH + H+ (R10140, EC 1.1.1.335). Catalysed by UDP-N-acetyl-2-amino-2-deoxyglucuronate dehydrogenase: E5R92_03420.
  Decaprenol phosphate + UDP-N-acetyl-D-glucosamine <=> GlcNAc-pyrophosphoryldecaprenol. UDP-N-acetyl-D-glucosamine + Decaprenol phosphate <=> UMP + GlcNAc-pyrophosphoryldecaprenol (R12075, EC 2.7.8.35). Catalysed by UDP-GlcNAc:undecaprenyl-phosphate/decaprenyl-phosphate GlcNAc-1-phosphate transferase: E5R92_03260.
  1D-myo-Inositol 3-phosphate <=> myo-Inositol. 1D-myo-Inositol 3-phosphate + H2O <=> myo-Inositol + Orthophosphate (R01187, EC 3.1.3.25). Catalysed by myo-inositol-1(or 4)-monophosphatase: E5R92_03155.
  N4-Acetylaminobutanal <=> 4-Acetamidobutanoate. N4-Acetylaminobutanal + NAD+ + H2O <=> 4-Acetamidobutanoate + NADH + H+ (R05050, EC 1.2.1.3). Catalysed by aldehyde dehydrogenase (NAD+): E5R92_01665, E5R92_06610.
  gamma-Glutamyl-gamma-aminobutyraldehyde <=> 4-(L-gamma-Glutamylamino)butanoate. gamma-Glutamyl-gamma-aminobutyraldehyde + NAD+ + H2O <=> 4-(L-gamma-Glutamylamino)butanoate + NADH + H+ (R07417, EC 1.2.1.99). Catalysed by 4-(gamma-glutamylamino)butanal dehydrogenase: E5R92_02020.
  gamma-Glutamyl-gamma-aminobutyraldehyde <=> 4-(L-gamma-Glutamylamino)butanoate. gamma-Glutamyl-gamma-aminobutyraldehyde + NADP+ + H2O <=> 4-(L-gamma-Glutamylamino)butanoate + NADPH + H+ (R07418, EC 1.2.1.99). Catalysed by 4-(gamma-glutamylamino)butanal dehydrogenase: E5R92_02020.
  L-Arginine <=> Guanidinoacetate. L-Arginine + Glycine <=> L-Ornithine + Guanidinoacetate (R00565, EC 2.1.4.1). Catalysed by glycine amidinotransferase: E5R92_02630.
  Adenylyl sulfate <=> 3'-Phosphoadenylyl sulfate. ATP + Adenylyl sulfate <=> ADP + 3'-Phosphoadenylyl sulfate (R00509, EC 2.7.1.25). Catalysed by adenylylsulfate kinase: E5R92_06905.
  UDP-alpha-D-galactose <=> UDP-glucose. UDP-glucose <=> UDP-alpha-D-galactose (R00291, EC 5.1.3.2). Catalysed by UDP-glucose 4-epimerase: galE (E5R92_01785), E5R92_03210, E5R92_03485, E5R92_03505, E5R92_03525.
  Adenylyl sulfate <=> Sulfite. AMP + Sulfite + FAD <=> Adenylyl sulfate + FADH2 (R08553, EC 1.8.99.2). Catalysed by adenylylsulfate reductase, subunit A: E5R92_01800; adenylylsulfate reductase, subunit B: aprB (E5R92_01805).
  1-Acyl-sn-glycerol 3-phosphate <=> Phosphatidate. Phosphatidate + CoA <=> 1-Acyl-sn-glycerol 3-phosphate + Acyl-CoA (R02241, EC 2.3.1.51). Catalysed by 1-acyl-sn-glycerol-3-phosphate acyltransferase: E5R92_04255.
  2,5-Dioxopentanoate <=> 2-Oxoglutarate. 2,5-Dioxopentanoate + NADP+ + H2O <=> 2-Oxoglutarate + NADPH + H+ (R00264, EC 1.2.1.3). Catalysed by aldehyde dehydrogenase (NAD+): E5R92_01665, E5R92_06610.
  Ectoine <=> N(alpha)-Acetyl-L-2,4-diaminobutyrate. Ectoine + H2O <=> N(alpha)-Acetyl-L-2,4-diaminobutyrate (R09800, EC 3.5.4.44). Catalysed by ectoine hydrolase: E5R92_06560.
  Sedoheptulose 7-phosphate <=> D-glycero-alpha-D-manno-Heptose 7-phosphate (R09769, EC 5.3.1.28). Catalysed by D-sedoheptulose 7-phosphate isomerase: E5R92_03520.
  delta-Carotene <=> alpha-Carotene (R06962, EC 5.5.1.19). Catalysed by lycopene beta-cyclase: E5R92_05680.
  3-Phospho-D-glycerate <=> 3-Phosphonooxypyruvate. 3-Phospho-D-glycerate + NAD+ <=> 3-Phosphonooxypyruvate + NADH + H+ (R01513, EC 1.1.1.95). Catalysed by D-3-phosphoglycerate dehydrogenase / 2-oxoglutarate reductase: E5R92_01715.
  Prephenate <=> 3-(4-Hydroxyphenyl)pyruvate. Prephenate + NAD+ <=> 3-(4-Hydroxyphenyl)pyruvate + CO2 + NADH + H+ (R01728, EC 1.3.1.12). Catalysed by cyclohexadieny/prephenate dehydrogenase: E5R92_05250.
  Succinate semialdehyde <=> Succinate. Succinate semialdehyde + NAD+ + H2O <=> Succinate + NADH + H+ (R00713, EC 1.2.1.16). Catalysed by succinate-semialdehyde dehydrogenase / glutarate-semialdehyde dehydrogenase: E5R92_02245.
  Succinate semialdehyde <=> Succinate. Succinate semialdehyde + NADP+ + H2O <=> Succinate + NADPH + H+ (R00714, EC 1.2.1.16, 1.2.1.79). Catalysed by succinate-semialdehyde dehydrogenase / glutarate-semialdehyde dehydrogenase: E5R92_02245.
  L-Arogenate <=> L-Tyrosine. L-Arogenate + NAD+ <=> L-Tyrosine + CO2 + NADH + H+ (R00732, EC 1.3.1.43). Catalysed by cyclohexadieny/prephenate dehydrogenase: E5R92_05250.
  L-Arogenate <=> L-Phenylalanine. L-Arogenate <=> L-Phenylalanine + H2O + CO2 (R00691, EC 4.2.1.51, 4.2.1.91). Catalysed by cyclohexadienyl dehydratase: E5R92_00700; prephenate dehydratase: E5R92_03645.
  L-Ornithine <=> Putrescine. L-Ornithine <=> Putrescine + CO2 (R00670, EC 4.1.1.17). Catalysed by ornithine decarboxylase: E5R92_05300.
  D-Glucose 1-phosphate <=> D-Glucose 6-phosphate (R08639, EC 5.4.2.2). Catalysed by phosphomannomutase / phosphoglucomutase: E5R92_00210.
  Hexadecanoic acid <=> Palmitoyl-CoA. ATP + Hexadecanoic acid + CoA <=> AMP + Palmitoyl-CoA + Diphosphate (R01280, EC 6.2.1.3). Catalysed by long-chain-fatty-acid---CoA ligase: E5R92_04200.
  Ubiquinone + NADH + H+ => Ubiquinol + NAD+. Ubiquinone + NADH + H+ + 4 H+ <=> Ubiquinol + NAD+ + 4 H+ (R11945, EC 7.1.1.2). Catalysed by NADH-quinone oxidoreductase subunit A: E5R92_01565; NADH-quinone oxidoreductase subunit B: E5R92_01560; NADH-quinone oxidoreductase subunit C: E5R92_01555; NADH-quinone oxidoreductase subunit D: E5R92_01550; NADH-quinone oxidoreductase subunit E: nuoE (E5R92_01545); NADH-quinone oxidoreductase subunit F: nuoF (E5R92_01540), E5R92_02675; NADH-quinone oxidoreductase subunit G: E5R92_01535; NADH-quinone oxidoreductase subunit H: nuoH (E5R92_01530); NADH-quinone oxidoreductase subunit I: nuoI (E5R92_01525); NADH-quinone oxidoreductase subunit J: E5R92_01520; NADH-quinone oxidoreductase subunit K: nuoK (E5R92_01515); NADH-quinone oxidoreductase subunit L: nuoL (E5R92_01510); NADH-quinone oxidoreductase subunit M: E5R92_01505; NADH-quinone oxidoreductase subunit N: nuoN (E5R92_01500).
  D-Ribose 5-phosphate <=> 5-Phospho-alpha-D-ribose 1-diphosphate. ATP + D-Ribose 5-phosphate <=> AMP + 5-Phospho-alpha-D-ribose 1-diphosphate (R01049, EC 2.7.6.1). Catalysed by ribose-phosphate pyrophosphokinase: E5R92_05825.
  2-Oxoadipate <=> Glutaryl-CoA. 2-Oxoadipate + CoA + NAD+ <=> Glutaryl-CoA + CO2 + NADH + H+ (R01933, EC 1.2.1.-). Catalysed by dihydrolipoyl dehydrogenase: lpdA; 2-oxoglutarate dehydrogenase E2 component (dihydrolipoamide succinyltransferase): odhB.
  Malonyl-[acyl-carrier protein] + Hexadecanoyl-[acp] <=> 3-Oxostearoyl-[acp]. Hexadecanoyl-[acp] + Malonyl-[acyl-carrier protein] <=> 3-Oxostearoyl-[acp] + Acyl-carrier protein + CO2 (R07762, EC 2.3.1.41). Catalysed by 3-oxoacyl-[acyl-carrier-protein] synthase I: fabB.
  3-Oxostearoyl-[acp] <=> (3R)-3-Hydroxyoctadecanoyl-[acyl-carrier protein]. 3-Oxostearoyl-[acp] + NADPH + H+ <=> (3R)-3-Hydroxyoctadecanoyl-[acyl-carrier protein] + NADP+ (R07763, EC 1.1.1.100). Catalysed by 3-oxoacyl-[acyl-carrier protein] reductase: fabG.
  (3R)-3-Hydroxyoctadecanoyl-[acyl-carrier protein] <=> (2E)-Octadecenoyl-[acp]. (3R)-3-Hydroxyoctadecanoyl-[acyl-carrier protein] <=> (2E)-Octadecenoyl-[acp] + H2O (R07764, EC 2.3.1.-, 4.2.1.-). Catalysed by 3-hydroxyacyl-[acyl-carrier-protein] dehydratase: E5R92_01415.
  (2E)-Octadecenoyl-[acp] <=> Octadecanoyl-[acyl-carrier protein]. (2E)-Octadecenoyl-[acp] + NADH + H+ <=> Octadecanoyl-[acyl-carrier protein] + NAD+ (R07765, EC 1.3.1.9). Catalysed by enoyl-[acyl-carrier protein] reductase I: E5R92_04340.
  CoA <=> Acyl-carrier protein. CoA + Apo-[acyl-carrier protein] <=> Adenosine 3',5'-bisphosphate + Acyl-carrier protein (R01625, EC 2.7.8.7). Catalysed by holo-[acyl-carrier protein] synthase: acpS (E5R92_00765).
  Acetyl-CoA <=> Malonyl-CoA. Malonyl-CoA <=> Acetyl-CoA + CO2 (R00233, EC 4.1.1.9). Catalysed by malonyl-CoA decarboxylase: E5R92_00135.
  3-Oxopropanoate <=> beta-Alanine. L-Alanine + 3-Oxopropanoate <=> Pyruvate + beta-Alanine (R00907, EC 2.6.1.18). Catalysed by beta-alanine--pyruvate transaminase: E5R92_01940.
  L-Glutamate <=> L-Glutamine. L-Glutamine + H2O <=> L-Glutamate + Ammonia (R00256, EC 3.5.1.2, 6.3.5.5). Catalysed by carbamoyl-phosphate synthase large subunit: carB; carbamoyl-phosphate synthase small subunit: carA; phosphoribosylformylglycinamidine synthase subunit PurQ / glutaminase: purQ.
  2-Oxoglutarate <=> L-Glutamate. 2 L-Glutamate + NADP+ <=> L-Glutamine + 2-Oxoglutarate + NADPH + H+ (R00114, EC 1.4.1.13). Catalysed by glutamate synthase (NADPH) large chain: gltB; glutamate synthase (NADPH) small chain: E5R92_04140.
  (4R)-4-Hydroxy-2-oxoglutarate <=> L-erythro-4-Hydroxyglutamate. L-erythro-4-Hydroxyglutamate + 2-Oxoglutarate <=> (4R)-4-Hydroxy-2-oxoglutarate + L-Glutamate (R05052, EC 2.6.1.1). Catalysed by aspartate aminotransferase: E5R92_04935, E5R92_05900.
  Glycine <=> L-Threonine. L-Threonine <=> Glycine + Acetaldehyde (R00751, EC 4.1.2.48). Catalysed by threonine aldolase: E5R92_02625.
  L-Aspartate <=> D-Aspartate (R00491, EC 5.1.1.13). Catalysed by aspartate racemase: E5R92_06835.
  Pyruvate <=> (S)-Lactate. (S)-Lactate + 2 Ferricytochrome c <=> Pyruvate + 2 Ferrocytochrome c + 2 H+ (R00196, EC 1.1.2.3). Catalysed by L-lactate dehydrogenase (cytochrome): E5R92_04925, E5R92_04930.
  Acetate <=> Acetyl adenylate. ATP + Acetate <=> Diphosphate + Acetyl adenylate (R00316, EC 6.2.1.1). Catalysed by acetyl-CoA synthetase: acs.
  Acetyl adenylate <=> Acetyl-CoA. Acetyl adenylate + CoA <=> AMP + Acetyl-CoA (R00236, EC 6.2.1.1). Catalysed by acetyl-CoA synthetase: acs.
  Acetaldehyde <=> Acetate. Acetaldehyde + NAD+ + H2O <=> Acetate + NADH + H+ (R00710, EC 1.2.1.3). Catalysed by aldehyde dehydrogenase (NAD+): E5R92_01665, E5R92_06610.
  Acetaldehyde <=> Acetate. Acetaldehyde + NADP+ + H2O <=> Acetate + NADPH + H+ (R00711, EC 1.2.1.-). Catalysed by aldehyde dehydrogenase: E5R92_02295.
  alpha-D-Ribose 1,2-cyclic phosphate 5-phosphate <=> D-Ribose 1,5-bisphosphate. alpha-D-Ribose 1,2-cyclic phosphate 5-phosphate + H2O <=> D-Ribose 1,5-bisphosphate (R10205, EC 3.1.4.55). Catalysed by phosphoribosyl 1,2-cyclic phosphate phosphodiesterase: E5R92_01005.
  Pyruvate <=> (R)-Lactate. (R)-Lactate + 2 Ferricytochrome c <=> Pyruvate + 2 Ferrocytochrome c + 2 H+ (R00197, EC 1.1.2.4). Catalysed by D-lactate dehydrogenase (cytochrome): E5R92_04940.
  Pyruvate <=> Acetyl-CoA. Pyruvate + CoA + NAD+ <=> Acetyl-CoA + CO2 + NADH + H+ (R00209, EC 1.2.1.104). Catalysed by pyruvate dehydrogenase E1 component: aceE (E5R92_04160); dihydrolipoyl dehydrogenase: lpdA; pyruvate dehydrogenase E2 component (dihydrolipoyllysine-residue acetyltransferase): E5R92_04155.
  Pyruvate <=> L-Cysteine. L-Cysteine + H2O <=> Hydrogen sulfide + Pyruvate + Ammonia (R00782, EC 4.4.1.13). Catalysed by cysteine-S-conjugate beta-lyase: E5R92_01840.
  L-Cystine <=> Thiocysteine. L-Cystine + H2O <=> Pyruvate + Ammonia + Thiocysteine (R02408, EC 4.4.1.13). Catalysed by cysteine-S-conjugate beta-lyase: E5R92_01840.
  L-Cysteate <=> 3-Sulfopyruvate. L-Cysteate + 2-Oxoglutarate <=> 3-Sulfopyruvate + L-Glutamate (R02433, EC 2.6.1.1). Catalysed by aspartate aminotransferase: E5R92_04935, E5R92_05900.
  D-Alanine <=> D-Alanyl-D-alanine. ATP + 2 D-Alanine <=> ADP + Orthophosphate + D-Alanyl-D-alanine (R01150, EC 6.3.2.4). Catalysed by D-alanine-D-alanine ligase: E5R92_06120, E5R92_06240.
  Pyruvate <=> Mercaptopyruvate. Mercaptopyruvate + Thioredoxin <=> Hydrogen sulfide + Pyruvate + Thioredoxin disulfide (R03105, EC 2.8.1.2). Catalysed by thiosulfate/3-mercaptopyruvate sulfurtransferase: E5R92_05380.
  3-Sulfinylpyruvate <=> 3-Sulfino-L-alanine. 3-Sulfino-L-alanine + 2-Oxoglutarate <=> 3-Sulfinylpyruvate + L-Glutamate (R02619, EC 2.6.1.1). Catalysed by aspartate aminotransferase: E5R92_04935, E5R92_05900.
  Sulfoacetaldehyde <=> Acetyl phosphate. Sulfoacetaldehyde + Orthophosphate <=> Acetyl phosphate + Sulfite (R05651, EC 2.3.3.15). Catalysed by sulfoacetaldehyde acetyltransferase: xsc (E5R92_01765).
  Mercaptopyruvate <=> L-Cysteine. L-Cysteine + 2-Oxoglutarate <=> Mercaptopyruvate + Glutamate (R00896, EC 2.6.1.1). Catalysed by aspartate aminotransferase: E5R92_04935, E5R92_05900.
  2-Oxoglutarate <=> Succinyl-CoA. 2-Oxoglutarate + CoA + NAD+ <=> Succinyl-CoA + CO2 + NADH + H+ (R08549, EC 1.2.1.105). Catalysed by 2-oxoglutarate dehydrogenase E1 component: E5R92_05140; dihydrolipoyl dehydrogenase: lpdA; 2-oxoglutarate dehydrogenase E2 component (dihydrolipoamide succinyltransferase): odhB.
  D-Glutamate <=> D-Glutamine. D-Glutamine + H2O <=> D-Glutamate + Ammonia (R01579, EC 3.5.1.2). Catalysed by phosphoribosylformylglycinamidine synthase subunit PurQ / glutaminase: purQ.
  (S)-3-Hydroxyisobutyrate <=> (S)-Methylmalonate semialdehyde. (S)-3-Hydroxyisobutyrate + NAD+ <=> (S)-Methylmalonate semialdehyde + NADH + H+ (R05066, EC 1.1.1.31). Catalysed by 3-hydroxyisobutyrate dehydrogenase: E5R92_00090, mmsB (E5R92_01660).
  (S)-Methylmalonate semialdehyde <=> Propanoyl-CoA. (S)-Methylmalonate semialdehyde + CoA + NAD+ <=> Propanoyl-CoA + CO2 + NADH + H+ (R00935, EC 1.2.1.27). Catalysed by malonate-semialdehyde dehydrogenase (acetylating) / methylmalonate-semialdehyde dehydrogenase: E5R92_05120.
  (S)-Methylmalonate semialdehyde <=> Methylmalonate. (S)-Methylmalonate semialdehyde + NAD+ + H2O <=> Methylmalonate + NADH + H+ (R03869, EC 1.2.1.3). Catalysed by aldehyde dehydrogenase (NAD+): E5R92_01665, E5R92_06610.
  (S)-Methylmalonate semialdehyde <=> L-3-Aminoisobutanoate. L-Alanine + (S)-Methylmalonate semialdehyde <=> Pyruvate + L-3-Aminoisobutanoate (R04187, EC 2.6.1.18). Catalysed by beta-alanine--pyruvate transaminase: E5R92_01940.
  Itaconate <=> Itaconyl-CoA. ATP + Itaconate + CoA <=> ADP + Orthophosphate + Itaconyl-CoA (R02404, EC 6.2.1.5). Catalysed by succinyl-CoA synthetase alpha subunit: sucD; succinyl-CoA synthetase beta subunit: sucC.
  GTP <=> Guanosine 3'-diphosphate 5'-triphosphate. ATP + GTP <=> AMP + Guanosine 3'-diphosphate 5'-triphosphate (R00429, EC 2.7.6.5). Catalysed by GTP diphosphokinase / guanosine-3',5'-bis(diphosphate) 3'-diphosphatase: E5R92_00750.
  Guanosine 3',5'-bis(diphosphate) <=> GDP. Guanosine 3',5'-bis(diphosphate) + H2O <=> GDP + Diphosphate (R00336, EC 3.1.7.2). Catalysed by GTP diphosphokinase / guanosine-3',5'-bis(diphosphate) 3'-diphosphatase: E5R92_00750.
  dGTP <=> dGMP. dGTP + H2O <=> dGMP + Diphosphate (R01855, EC 3.6.1.-). Catalysed by XTP/dITP diphosphohydrolase: rdgB (E5R92_04455).
  dGTP <=> Deoxyguanosine. dGTP + H2O <=> Deoxyguanosine + Triphosphate (R01856, EC 3.1.5.1). Catalysed by dGTPase: E5R92_01175.
  Folinic acid <=> 5,10-Methenyltetrahydrofolate. ATP + Folinic acid + H+ <=> ADP + Orthophosphate + 5,10-Methenyltetrahydrofolate (R02301, EC 6.3.3.2). Catalysed by 5-formyltetrahydrofolate cyclo-ligase: E5R92_03110.
  Tetrahydrofolate <=> 10-Formyltetrahydrofolate. L-Methionyl-tRNA + 10-Formyltetrahydrofolate <=> Tetrahydrofolate + N-Formylmethionyl-tRNA (R03940, EC 2.1.2.9). Catalysed by methionyl-tRNA formyltransferase: E5R92_03995.
  Tetrahydrofolate <=> 5,10-Methenyltetrahydrofolate. 5'-Phosphoribosylglycinamide + 5,10-Methenyltetrahydrofolate + H2O <=> 5'-Phosphoribosyl-N-formylglycinamide + Tetrahydrofolate (R04326, EC 2.1.2.2). Catalysed by phosphoribosylglycinamide formyltransferase 1: purN.
  L-Methionine <=> Methanethiol. O-Acetyl-L-homoserine + Methanethiol <=> L-Methionine + Acetate (R00651, EC 2.5.1.49). Catalysed by O-acetylhomoserine (thiol)-lyase: E5R92_00890.
  Thiosulfate <=> Sulfite. Thiosulfate + Cyanide ion <=> Sulfite + Thiocyanate (R01931, EC 2.8.1.1). Catalysed by thiosulfate/3-mercaptopyruvate sulfurtransferase: E5R92_05380.
  Adenosine <=> Adenine. Adenosine + Orthophosphate <=> Adenine + alpha-D-Ribose 1-phosphate (R01561, EC 2.4.2.1). Catalysed by purine-nucleoside/S-methyl-5'-thioadenosine phosphorylase / adenosine deaminase: pgeF.
  AMP <=> Adenine. AMP + Diphosphate <=> Adenine + 5-Phospho-alpha-D-ribose 1-diphosphate (R00190, EC 2.4.2.7). Catalysed by adenine phosphoribosyltransferase: E5R92_07330.
  dADP <=> dAMP. ATP + dAMP <=> ADP + dADP (R01547, EC 2.7.4.3). Catalysed by adenylate kinase: E5R92_00550.
  S-Sulfanylglutathione <=> Sulfite. S-Sulfanylglutathione + Oxygen + H2O <=> Glutathione + Sulfite (R08678, EC 1.13.11.18). Catalysed by sulfur dioxygenase: E5R92_07050.
